Skeletal Muscle ['T3(81374)'] (ACabbia/tissueModels-distance): Drug metabolism
Organism: an organism or community that the file does not name
28 reactions and 14 genes.
The model file names no subsystems; reactions are grouped by the subsystem or pathway that their identifiers have in BiGG, VMH, KEGG or MetaCyc, so a group may be only a fragment of its pathway.

1. beta oxidation of 3''-S-hydroxy-pravastatin-CoA to tatranor-CoA derivative in hepatocytes, mitochondria
   3'-S-hydroxy-pravastatin-CoA + 2 coenzyme A(4-) + 2 FAD + 2 H2O + 2 NAD(1-) → 3'-S-hydroxy-pravastatin-tetranor-CoA + 2 acetyl-CoA(4-) + 2 FADH2(2-) + 2 H+ + 2 NADH(2-) + dioxygen  (mitochondrion)
   Genes: HGNC:4801 and HGNC:4803 and HGNC:92

2. 3HPVSTETCOAitm
   3'-S-hydroxy-pravastatin-tetranor-CoA [mitochondrion] ⇌ 3'-S-hydroxy-pravastatin-tetranor-CoA [cytoplasm]

3. 3HPVSTEThc
   3'-S-hydroxy-pravastatin-tetranor-CoA + H2O → 3'-S-hydroxy-pravastatin-tetranor + coenzyme A(4-) + H+  (cytoplasm)

4. exit of 3''-S-hydroxy-pravastatin-tetranor into hepatic vein
   3'-S-hydroxy-pravastatin-tetranor [cytoplasm] ⇌ 3'-S-hydroxy-pravastatin-tetranor [extracellular space]

5. 3HPVSCOAhc
   3'-S-hydroxy-pravastatin + ATP(4-) + coenzyme A(4-) → 3'-S-hydroxy-pravastatin-CoA + AMP(2-) + diphosphate(3-)  (cytoplasm)

6. 3HPVSCOAitm
   3'-S-hydroxy-pravastatin-CoA [mitochondrion] ⇌ 3'-S-hydroxy-pravastatin-CoA [cytoplasm]

7. uptake of atorvastatin by enterocytes by MCT1
   atorvastatin-acid [extracellular space] + H+ [extracellular space] ⇌ atorvastatin-acid [cytoplasm] + H+ [cytoplasm]
   Genes: HGNC:10922

8. exit of deoxy-fluvastatin-dinor into hepatic vein for excretion in urine
   deoxy-fluvastatin-dinor [cytoplasm] ⇌ deoxy-fluvastatin-dinor [extracellular space]

9. efflux of N-desisopropyl-fluvastatin into bile for excretion into faeces
   ATP(4-) [cytoplasm] + N-desisopropyl-fluvastatin [cytoplasm] + H2O [cytoplasm] → ADP(3-) [cytoplasm] + N-desisopropyl-fluvastatin [extracellular space] + H+ [cytoplasm] + phosphate [cytoplasm]

10. hydrolysis of lactone to fluvastatin in hepatocytes
   H2O + trans-lactone-fluvastatin → fluvastatin  (endoplasmic reticulum)

11. oxidation of fluvastatin to N-desisopropyl-fluvastatin in hepatocytes
   3 S-adenosyl-L-homocysteine + fluvastatin + 4 H+ + NADPH(4-) + dioxygen → 3 S-adenosyl-L-methionine + N-desisopropyl-fluvastatin + hydrogen peroxide + NADP(3-)  (endoplasmic reticulum)
   Genes: HGNC:2623

12. DESFVSitr
   N-desisopropyl-fluvastatin [cytoplasm] ⇌ N-desisopropyl-fluvastatin [endoplasmic reticulum]

13. FVSitr
   fluvastatin [cytoplasm] ⇌ fluvastatin [endoplasmic reticulum]

14. DEOXFVSitx
   deoxy-fluvastatin-dinor [cytoplasm] ⇌ deoxy-fluvastatin-dinor [peroxisome]

15. TLACFVSitr
   trans-lactone-fluvastatin [endoplasmic reticulum] ⇌ trans-lactone-fluvastatin [cytoplasm]

16. exit of trans-lactone-fluvastatin into hepatic vein for excretion in urine
   trans-lactone-fluvastatin [cytoplasm] ⇌ trans-lactone-fluvastatin [extracellular space]

17. 3''-hydroxy pravastatin exit into portal blood
   3'-S-hydroxy-pravastatin [cytoplasm] ⇌ 3'-S-hydroxy-pravastatin [extracellular space]

18. uptake of 3''-hydroxy pravastatin by hepatocytes
   3'-S-hydroxy-pravastatin [extracellular space] + hydrogencarbonate [cytoplasm] ⇌ 3'-S-hydroxy-pravastatin [cytoplasm] + hydrogencarbonate [extracellular space]
   Genes: HGNC:10959 or HGNC:10962

19. uptake of fluvastatin by enterocytes
   fluvastatin [extracellular space] + hydrogencarbonate [cytoplasm] ⇌ fluvastatin [cytoplasm] + hydrogencarbonate [extracellular space]
   Genes: HGNC:10962

20. efflux of fluvastatin from enterocytes into portal blood
   fluvastatin [cytoplasm] ⇌ fluvastatin [extracellular space]

21. FVSitx
   fluvastatin [cytoplasm] ⇌ fluvastatin [peroxisome]

22. formation of deoxy-fluvastatin-dinor
   coenzyme A(4-) + fluvastatin + 3 H2O + 3 NAD(1-) → acetyl-CoA(4-) + deoxy-fluvastatin-dinor + hydrogen peroxide + 3 H+ + 3 NADH(2-) + dioxygen  (peroxisome)
   Genes: HGNC:119 and HGNC:3247 and HGNC:5213 and HGNC:82

23. beta-glucuronidase of cerivastatin-M1-glucuronide to M1 form
   cerivastatin-M1-glucuronide + H2O → cerivastatin-M1 + D-glucuronate  (endoplasmic reticulum)
   Genes: HGNC:4696

24. glucuronidation of cerivastatin-M1
   cerivastatin-M1 + UDP-alpha-D-glucuronate(3-) → cerivastatin-M1-glucuronide + H+ + UDP(3-)  (endoplasmic reticulum)
   Genes: HGNC:12530 or HGNC:12535

25. beta-glucuronidase of cerivastatin-M23-glucuronide to M23 form
   cerivastatin-M23-glucuronide + H2O → cerivastatin-M23 + D-glucuronate  (endoplasmic reticulum)
   Genes: HGNC:4696

26. glucuronidation of cerivastatin-M23
   cerivastatin-M23 + UDP-alpha-D-glucuronate(3-) → cerivastatin-M23-glucuronide + H+ + UDP(3-)  (endoplasmic reticulum)
   Genes: HGNC:12530 or HGNC:12535

27. beta-glucuronidation of simvastatin-acyl-glucuronide to simvastatin dihydroxy acid form
   H2O + simvastatin-acyl-glucuronide → D-glucuronate + H+ + simvastatin dihydroxy acid form  (endoplasmic reticulum)
   Genes: HGNC:4696

28. glucuronidation of the open acid form of simvastatin
   simvastatin dihydroxy acid form + UDP-alpha-D-glucuronate(3-) → simvastatin-acyl-glucuronide + UDP(3-)  (endoplasmic reticulum)
   Genes: HGNC:12530 or HGNC:12535